A KEGG organism pathway
Organism: Thermosipho africanus (Prokaryotes > Bacteria > Thermotogota > Thermosipho) (part 5 of 5)
Derived from the reference map by orthology, which does not show that the pathway is active here.

## Further reactions
* 4-Guanidinobutanamide <=> 4-Guanidinobutanoate. 4-Guanidinobutanamide + H2O <=> 4-Guanidinobutanoate + Ammonia (R03180, EC 3.5.1.4). Catalysed by amidase: THA_847.
* Indole <=> L-Tryptophan. L-Serine + Indole <=> L-Tryptophan + H2O (R00674, EC 4.2.1.20). Catalysed by tryptophan synthase beta chain: THA_1014, THA_1948.
* O-Phospho-L-serine <=> L-Cysteine. O-Phospho-L-serine + Hydrogen sulfide <=> L-Cysteine + Orthophosphate (R07274, EC 2.5.1.47). Catalysed by cysteine synthase: cysK, THA_26.
* Thymine <=> Thymidine. Thymidine + Orthophosphate <=> Thymine + 2-Deoxy-D-ribose 1-phosphate (R01570, EC 2.4.2.2). Catalysed by pyrimidine-nucleoside phosphorylase: THA_136.
* Thymidine <=> dTMP. ATP + Thymidine <=> ADP + dTMP (R01567, EC 2.7.1.21). Catalysed by thymidine kinase: THA_1702.
* dTTP <=> dTMP. dTTP + H2O <=> dTMP + Diphosphate (R11323, EC 3.6.1.9, 3.6.1.-). Catalysed by nucleoside triphosphate diphosphatase: THA_1765; nucleoside triphosphate pyrophosphatase: THA_448.
* Thymidine <=> dTMP. dTMP + H2O <=> Thymidine + Orthophosphate (R01569, EC 3.1.3.5). Catalysed by 5'/3'-nucleotidase: surE; 5'-nucleotidase / UDP-sugar diphosphatase: THA_358.
* Biotin <=> Biotinyl-5'-AMP. ATP + Biotin <=> Diphosphate + Biotinyl-5'-AMP (R01074, EC 6.3.4.15). Catalysed by BirA family transcriptional regulator, biotin operon repressor / biotin---[acetyl-CoA-carboxylase] ligase: THA_1813.
* Biotinyl-5'-AMP <=> Holo-[carboxylase]. Biotinyl-5'-AMP + Apo-[carboxylase] <=> AMP + Holo-[carboxylase] (R05145, EC 6.3.4.15). Catalysed by BirA family transcriptional regulator, biotin operon repressor / biotin---[acetyl-CoA-carboxylase] ligase: THA_1813.
* Starch <=> Dextrin. Starch <=> Dextrin + Maltose (R02112, EC 3.2.1.1, 3.2.1.133). Catalysed by alpha-amylase: THA_1007, THA_949; cyclomaltodextrinase / maltogenic alpha-amylase / neopullulanase: THA_1915.
* Cyclomaltodextrin <=> Maltodextrin. Cyclomaltodextrin + H2O <=> Maltodextrin (R03122, EC 3.2.1.54). Catalysed by cyclomaltodextrinase / maltogenic alpha-amylase / neopullulanase: THA_1915.
* Maltodextrin <=> Maltose. Maltodextrin + H2O <=> Maltose (R11262, EC 3.2.1.1, 3.2.1.133). Catalysed by alpha-amylase: THA_1007, THA_949; cyclomaltodextrinase / maltogenic alpha-amylase / neopullulanase: THA_1915.
* Maltose <=> D-Glucose. Maltose + H2O <=> 2 D-Glucose (R00028, EC 3.2.1.20). Catalysed by alpha-glucosidase: THA_1818.
* S-Adenosyl-L-homocysteine <=> S-Inosyl-L-homocysteine. S-Adenosyl-L-homocysteine + H2O <=> S-Inosyl-L-homocysteine + Ammonia (R00193, EC 3.5.4.28). Catalysed by 5-methylthioadenosine/S-adenosylhomocysteine deaminase: THA_1898.
* Tetrahydrobiopterin <=> 7,8-Dihydrobiopterin. Tetrahydrobiopterin + NADP+ <=> 7,8-Dihydrobiopterin + NADPH + H+ (R11765, EC 1.5.1.3). Catalysed by dihydrofolate reductase: folA.
* Naringenin <=> Naringenin 7-O-beta-D-glucoside. Naringenin 7-O-beta-D-glucoside + H2O <=> Naringenin + beta-D-Glucose (R13081, EC 3.2.1.21). Catalysed by beta-glucosidase: THA_1942; beta-glucosidase: THA_1926.
* (S)-4-Hydroxymandelonitrile <=> Dhurrin. Dhurrin + H2O <=> (S)-4-Hydroxymandelonitrile + beta-D-Glucose (R10035, EC 3.2.1.21). Catalysed by beta-glucosidase: THA_1942; beta-glucosidase: THA_1926.
* Molybdoenzyme molybdenum cofactor <=> Cytidylyl molybdenum cofactor. Molybdoenzyme molybdenum cofactor + CTP <=> Cytidylyl molybdenum cofactor + Diphosphate (R11582, EC 2.7.7.76). Catalysed by molybdenum cofactor cytidylyltransferase: THA_1488.
* Propanoate <=> Propanoyl phosphate. ATP + Propanoate <=> ADP + Propanoyl phosphate (R01353, EC 2.7.2.1). Catalysed by acetate kinase: ackA.
* D-Tagatose 6-phosphate <=> D-Tagatose 1,6-bisphosphate. D-Tagatose 6-phosphate + ATP <=> D-Tagatose 1,6-bisphosphate + ADP (R03236, EC 2.7.1.11). Catalysed by 6-phosphofructokinase 1: pfkA; 6-phosphofructokinase 2: pfkB; ATP-dependent phosphofructokinase / diphosphate-dependent phosphofructokinase: THA_196, THA_927.
* D-Tagatose 6-phosphate <=> D-Tagatose 1,6-bisphosphate. CTP + D-Tagatose 6-phosphate <=> CDP + D-Tagatose 1,6-bisphosphate (R03237, EC 2.7.1.11). Catalysed by 6-phosphofructokinase 1: pfkA; 6-phosphofructokinase 2: pfkB.
* D-Tagatose 6-phosphate <=> D-Tagatose 1,6-bisphosphate. UTP + D-Tagatose 6-phosphate <=> UDP + D-Tagatose 1,6-bisphosphate (R03238, EC 2.7.1.11). Catalysed by 6-phosphofructokinase 1: pfkA; 6-phosphofructokinase 2: pfkB.
* D-Tagatose 6-phosphate <=> D-Tagatose 1,6-bisphosphate. ITP + D-Tagatose 6-phosphate <=> IDP + D-Tagatose 1,6-bisphosphate (R03239, EC 2.7.1.11). Catalysed by 6-phosphofructokinase 1: pfkA; 6-phosphofructokinase 2: pfkB.
* myo-Inositol 4-phosphate <=> myo-Inositol. myo-Inositol 4-phosphate + H2O <=> myo-Inositol + Orthophosphate (R01186, EC 3.1.3.25). Catalysed by myo-inositol-1(or 4)-monophosphatase: THA_1561.
* 4-Aminobutyraldehyde <=> 4-Aminobutanoate. 4-Aminobutyraldehyde + NADP+ + H2O <=> 4-Aminobutanoate + NADPH + H+ (R01986, EC 1.2.1.3). Catalysed by aldehyde dehydrogenase (NAD+): THA_125.
* 4-Aminobutyraldehyde <=> 4-Aminobutanoate. 4-Aminobutyraldehyde + NAD+ + H2O <=> 4-Aminobutanoate + NADH + H+ (R02549, EC 1.2.1.3). Catalysed by aldehyde dehydrogenase (NAD+): THA_125.
* 3'-Phosphoadenylyl sulfate <=> Adenylyl sulfate. 3'-Phosphoadenylyl sulfate + H2O <=> Adenylyl sulfate + Orthophosphate (R00508, EC 3.1.3.7). Catalysed by bifunctional oligoribonuclease and PAP phosphatase NrnA: THA_1860.
* Lactose <=> alpha-D-Glucose + D-Galactose. Lactose + H2O <=> alpha-D-Glucose + D-Galactose (R01678, EC 3.2.1.23). Catalysed by beta-galactosidase: THA_1578, THA_775.
* Raffinose <=> Sucrose. Raffinose + H2O <=> D-Galactose + Sucrose (R01103, EC 3.2.1.22). Catalysed by alpha-galactosidase: THA_1053.
* Melibiose <=> D-Glucose. Melibiose + H2O <=> D-Galactose + D-Glucose (R01101, EC 3.2.1.22). Catalysed by alpha-galactosidase: THA_1053.
* D-Gal alpha 1->6D-Gal alpha 1->6D-Glucose <=> D-Galactose. D-Gal alpha 1->6D-Gal alpha 1->6D-Glucose + H2O <=> D-Galactose + Melibiose (R05549, EC 3.2.1.22). Catalysed by alpha-galactosidase: THA_1053.
* Raffinose <=> Stachyose. Stachyose + H2O <=> Raffinose + D-Galactose (R03634, EC 3.2.1.22). Catalysed by alpha-galactosidase: THA_1053.
* sn-Glycerol 3-phosphate <=> Glycerone phosphate. sn-Glycerol 3-phosphate + NAD+ <=> Glycerone phosphate + NADH + H+ (R00842, EC 1.1.1.94). Catalysed by glycerol-3-phosphate dehydrogenase (NAD(P)+): THA_78.
* sn-Glycerol 3-phosphate <=> Glycerone phosphate. sn-Glycerol 3-phosphate + NADP+ <=> Glycerone phosphate + NADPH + H+ (R00844, EC 1.1.1.94). Catalysed by glycerol-3-phosphate dehydrogenase (NAD(P)+): THA_78.
* sn-Glycerol 3-phosphate <=> Glycerol. ATP + Glycerol <=> ADP + sn-Glycerol 3-phosphate (R00847, EC 2.7.1.30). Catalysed by glycerol kinase: glpK (THA_662).
* sn-Glycerol 3-phosphate <=> Glycerone phosphate. sn-Glycerol 3-phosphate + FAD <=> Glycerone phosphate + FADH2 (R00848, EC 1.1.5.3). Catalysed by glycerol-3-phosphate dehydrogenase: THA_659.
* sn-Glycerol 3-phosphate <=> 1-Acyl-sn-glycerol 3-phosphate. Acyl phosphate + sn-Glycerol 3-phosphate <=> 1-Acyl-sn-glycerol 3-phosphate + Orthophosphate (R12241, EC 2.3.1.275). Catalysed by acyl phosphate:glycerol-3-phosphate acyltransferase: THA_703, THA_935.
* 1,2-Diacyl-sn-glycerol <=> Phosphatidate. ATP + 1,2-Diacyl-sn-glycerol <=> ADP + Phosphatidate (R02240, EC 2.7.1.107). Catalysed by diacylglycerol kinase (ATP): THA_95.
* [Glycine cleavage system H]-N6-octanoyl-L-lysine <=> Dihydrolipoylprotein (R12691). Catalysed by lipoyl synthase: THA_1447; lipoyl synthase: THA_249.
* N-Acetyl-D-glucosamine 6-phosphate <=> D-Glucosamine 6-phosphate. N-Acetyl-D-glucosamine 6-phosphate + H2O <=> D-Glucosamine 6-phosphate + Acetate (R02059, EC 3.5.1.25). Catalysed by N-acetylglucosamine-6-phosphate deacetylase: THA_1064.
* Lactosylceramide <=> Globotriaosylceramide. H2O + Globotriaosylceramide <=> D-Galactose + Lactosylceramide (R05961, EC 3.2.1.22). Catalysed by alpha-galactosidase: THA_1053.
* Globotriaosylceramide <=> Globoside. H2O + Globoside <=> N-Acetyl-D-galactosamine + Globotriaosylceramide (R05963, EC 3.2.1.52). Catalysed by hexosaminidase: THA_1479.
* GM3 <=> GM2. GM2 + H2O <=> GM3 + N-Acetyl-D-galactosamine (R06004, EC 3.2.1.52). Catalysed by hexosaminidase: THA_1479.
* CDP-diacylglycerol <=> Phosphatidylglycerophosphate. CDP-diacylglycerol + sn-Glycerol 3-phosphate <=> CMP + Phosphatidylglycerophosphate (R01801, EC 2.7.8.5). Catalysed by CDP-diacylglycerol---glycerol-3-phosphate 3-phosphatidyltransferase: pgsA (THA_1460).
* Phosphatidylglycerophosphate <=> Phosphatidylglycerol. Phosphatidylglycerophosphate + H2O <=> Phosphatidylglycerol + Orthophosphate (R02029, EC 3.1.3.27). Catalysed by phosphatidylglycerophosphatase: THA_1705.
* D-Glucose 6-phosphate <=> D-Glucose. ATP + D-Glucose <=> ADP + D-Glucose 6-phosphate (R00299, EC 2.7.1.2). Catalysed by glucokinase: THA_1446.
* D-Glucose 6-phosphate <=> D-Fructose 6-phosphate (R00771, EC 5.3.1.9). Catalysed by glucose-6-phosphate isomerase: THA_139.
* D-Ornithine <=> (2R,4S)-2,4-Diaminopentanoate (R02461, EC 5.4.3.5). Catalysed by D-ornithine 4,5-aminomutase subunit beta: THA_1164; D-ornithine 4,5-aminomutase subunit alpha: THA_1163.
* (2R,4S)-2,4-Diaminopentanoate <=> 2-Amino-4-oxopentanoic acid. (2R,4S)-2,4-Diaminopentanoate + H2O + NAD+ <=> 2-Amino-4-oxopentanoic acid + Ammonia + NADH + H+ (R04200, EC 1.4.1.12, 1.4.1.26). Catalysed by 2,4-diaminopentanoate dehydrogenase: THA_1160.
* (2R,4S)-2,4-Diaminopentanoate <=> 2-Amino-4-oxopentanoic acid. (2R,4S)-2,4-Diaminopentanoate + NADP+ + H2O <=> 2-Amino-4-oxopentanoic acid + NADPH + Ammonia + H+ (R04201, EC 1.4.1.12). Catalysed by 2,4-diaminopentanoate dehydrogenase: THA_1160.
* Lactosylceramide <=> Glucosylceramide. Lactosylceramide + H2O <=> Glucosylceramide + D-Galactose (R03355, EC 3.2.1.23). Catalysed by beta-galactosidase: THA_1578, THA_775.
* Lactosylceramide sulfate <=> Gangliotriaosylceramide-II3 sulfate. Gangliotriaosylceramide-II3 sulfate + H2O <=> Lactosylceramide sulfate + N-Acetyl-D-galactosamine (R12963, EC 3.2.1.52). Catalysed by hexosaminidase: THA_1479.
* L-Fuculose 1-phosphate <=> Glycerone phosphate. L-Fuculose 1-phosphate <=> Glycerone phosphate + (S)-Lactaldehyde (R02262, EC 4.1.2.17). Catalysed by L-fuculose-phosphate aldolase: THA_156.
* Nitroalkane <=> Nitrite. Ethylnitronate + Oxygen + Reduced FMN <=> Acetaldehyde + Nitrite + FMN + H2O (R00025, EC 1.13.12.16). Catalysed by nitronate monooxygenase: THA_942.
* L-Asparagine <=> L-Aspartate. L-Asparagine + H2O <=> L-Aspartate + Ammonia (R00485, EC 3.5.1.1). Catalysed by L-asparaginase: THA_1142.
* ITP <=> IMP. ITP + H2O <=> IMP + Diphosphate (R00720, EC 3.6.1.66). Catalysed by XTP/dITP diphosphohydrolase: rdgB; nucleoside triphosphate diphosphatase: THA_1765.
* ITP <=> IDP. ATP + IDP <=> ADP + ITP (R00722, EC 2.7.4.6). Catalysed by nucleoside-diphosphate kinase: THA_778.
* Sucrose 6'-phosphate <=> UDP-glucose. UDP-glucose + D-Fructose 6-phosphate <=> UDP + Sucrose 6'-phosphate (R00766, EC 2.4.1.14). Catalysed by sucrose-phosphate synthase: THA_1341.
* D-Ribose <=> D-Ribose 5-phosphate. ATP + D-Ribose <=> ADP + D-Ribose 5-phosphate (R01051, EC 2.7.1.15). Catalysed by ribokinase: rbsK (THA_674).
* ADP-ribose <=> D-Ribose 5-phosphate. ADP-ribose + H2O <=> AMP + D-Ribose 5-phosphate (R01054, EC 3.6.1.13, 3.6.1.-). Catalysed by ADP-ribose diphosphatase: THA_1388, THA_815.
* Butanoylphosphate <=> Butanoyl-CoA. Butanoyl-CoA + Orthophosphate <=> CoA + Butanoylphosphate (R01174, EC 2.3.1.19). Catalysed by phosphate butyryltransferase: THA_222, THA_340.
* Cob(I)alamin <=> Cobamide coenzyme. ATP + Cob(I)alamin <=> Triphosphate + Cobamide coenzyme (R01492, EC 2.5.1.17). Catalysed by cob(I)alamin adenosyltransferase: THA_90; cob(I)alamin adenosyltransferase: cobO.
* Deoxycytidine <=> dCMP. dCMP + H2O <=> Deoxycytidine + Orthophosphate (R01664, EC 3.1.3.5). Catalysed by 5'/3'-nucleotidase: surE; 5'-nucleotidase / UDP-sugar diphosphatase: THA_358.
* Butanoylphosphate <=> Butanoic acid. ATP + Butanoic acid <=> ADP + Butanoylphosphate (R01688, EC 2.7.2.7). Catalysed by butyrate kinase: THA_339, THA_341.
* Butanoic acid <=> Butanoyl-CoA. Butanoyl-CoA + Acetate <=> Butanoic acid + Acetyl-CoA (R01179, EC 2.8.3.8). Catalysed by acetate CoA/acetoacetate CoA-transferase alpha subunit: THA_1442; acetate CoA/acetoacetate CoA-transferase beta subunit: THA_1441.
* (R)-S-Lactoylglutathione <=> (R)-Lactate. (R)-S-Lactoylglutathione + H2O <=> Glutathione + (R)-Lactate (R01736, EC 3.1.2.6). Catalysed by hydroxyacylglutathione hydrolase: THA_764.
* Imidazole-4-acetaldehyde <=> Imidazole-4-acetate. Imidazole-4-acetaldehyde + NAD+ + H2O <=> Imidazole-4-acetate + NADH + H+ (R04065, EC 1.2.1.3). Catalysed by aldehyde dehydrogenase (NAD+): THA_125.
* Nicotinamide-beta-riboside <=> Nicotinamide. Nicotinamide-beta-riboside + Orthophosphate <=> Nicotinamide + alpha-D-Ribose 1-phosphate (R02294, EC 2.4.2.1). Catalysed by purine-nucleoside phosphorylase: THA_1859, THA_957.
* Nicotinamide-beta-riboside <=> Nicotinamide D-ribonucleotide. Nicotinamide D-ribonucleotide + H2O <=> Nicotinamide-beta-riboside + Orthophosphate (R02323, EC 3.1.3.5). Catalysed by 5'/3'-nucleotidase: surE; 5'-nucleotidase / UDP-sugar diphosphatase: THA_358.
* Nicotinamide D-ribonucleotide <=> NAD+. NAD+ + H2O <=> AMP + Nicotinamide D-ribonucleotide (R00103, EC 3.6.1.9). Catalysed by nucleoside triphosphate diphosphatase: THA_1765.
* Nicotinamide D-ribonucleotide <=> NAD+. ATP + Nicotinamide D-ribonucleotide <=> Diphosphate + NAD+ (R00137, EC 2.7.7.18). Catalysed by nicotinate-nucleotide adenylyltransferase: nadD.
* Deoxycytidine <=> Deoxyuridine. Deoxycytidine + H2O <=> Deoxyuridine + Ammonia (R02485, EC 3.5.4.5). Catalysed by cytidine deaminase: THA_1775.
* Deoxyuridine <=> dUMP. ATP + Deoxyuridine <=> ADP + dUMP (R02099, EC 2.7.1.21). Catalysed by thymidine kinase: THA_1702.
* Deoxyuridine <=> dUMP. dUMP + H2O <=> Deoxyuridine + Orthophosphate (R02102, EC 3.1.3.5). Catalysed by 5'/3'-nucleotidase: surE; 5'-nucleotidase / UDP-sugar diphosphatase: THA_358.
* Deoxyuridine <=> Uracil. Deoxyuridine + Orthophosphate <=> Uracil + 2-Deoxy-D-ribose 1-phosphate (R02484, EC 2.4.2.2, 2.4.2.1). Catalysed by pyrimidine-nucleoside phosphorylase: THA_136; purine-nucleoside phosphorylase: THA_1859, THA_957.
* beta-D-Fructose 6-phosphate <=> alpha-D-Glucose 6-phosphate. alpha-D-Glucose 6-phosphate <=> beta-D-Fructose 6-phosphate (R02740, EC 5.3.1.9). Catalysed by glucose-6-phosphate isomerase: THA_139.
* 2-Deoxy-D-ribose 5-phosphate <=> D-Glyceraldehyde 3-phosphate. 2-Deoxy-D-ribose 5-phosphate <=> D-Glyceraldehyde 3-phosphate + Acetaldehyde (R01066, EC 4.1.2.4). Catalysed by deoxyribose-phosphate aldolase: deoC (THA_477).
* 2-Deoxy-D-ribose 5-phosphate <=> Deoxyribose. 2-Deoxy-D-ribose 5-phosphate + ADP <=> Deoxyribose + ATP (R02750, EC 2.7.1.15). Catalysed by ribokinase: rbsK.
* 3-Oxoacyl-[acyl-carrier protein] <=> (3R)-3-Hydroxyacyl-[acyl-carrier protein]. (3R)-3-Hydroxyacyl-[acyl-carrier protein] + NADP+ <=> 3-Oxoacyl-[acyl-carrier protein] + NADPH + H+ (R02767, EC 1.1.1.100). Catalysed by 3-oxoacyl-[acyl-carrier protein] reductase: fabG.
* (3R)-3-Hydroxyacyl-[acyl-carrier protein] <=> trans-2,3-Dehydroacyl-[acyl-carrier protein]. (3R)-3-Hydroxyacyl-[acyl-carrier protein] <=> trans-2,3-Dehydroacyl-[acyl-carrier protein] + H2O (R10208, EC 4.2.1.59). Catalysed by 3-hydroxyacyl-[acyl-carrier-protein] dehydratase: THA_1793.
* UDP-N-acetylmuramoyl-L-alanine <=> UDP-N-acetylmuramoyl-L-alanyl-D-glutamate. ATP + UDP-N-acetylmuramoyl-L-alanine + D-Glutamate <=> ADP + Orthophosphate + UDP-N-acetylmuramoyl-L-alanyl-D-glutamate (R02783, EC 6.3.2.9). Catalysed by UDP-N-acetylmuramoylalanine--D-glutamate ligase: murD (THA_468).
* UDP-N-acetylmuramoyl-L-alanyl-gamma-D-glutamyl-L-lysine <=> UDPMurNAc(oyl-L-Ala-D-gamma-Glu-L-Lys-D-Ala-D-Ala). ATP + UDP-N-acetylmuramoyl-L-alanyl-gamma-D-glutamyl-L-lysine + D-Alanyl-D-alanine <=> ADP + Orthophosphate + UDPMurNAc(oyl-L-Ala-D-gamma-Glu-L-Lys-D-Ala-D-Ala) (R04573, EC 6.3.2.10). Catalysed by UDP-N-acetylmuramoyl-tripeptide--D-alanyl-D-alanine ligase: THA_790.
* UDPMurNAc(oyl-L-Ala-D-gamma-Glu-L-Lys-D-Ala-D-Ala) <=> MurAc(oyl-L-Ala-D-gamma-Glu-L-Lys-D-Ala-D-Ala)-diphospho-undecaprenol. UDPMurNAc(oyl-L-Ala-D-gamma-Glu-L-Lys-D-Ala-D-Ala) + di-trans,poly-cis-Undecaprenyl phosphate <=> UMP + MurAc(oyl-L-Ala-D-gamma-Glu-L-Lys-D-Ala-D-Ala)-diphospho-undecaprenol (R05629, EC 2.7.8.13). Catalysed by phospho-N-acetylmuramoyl-pentapeptide-transferase: mraY.
* MurAc(oyl-L-Ala-D-gamma-Glu-L-Lys-D-Ala-D-Ala)-diphospho-undecaprenol <=> Undecaprenyl-diphospho-N-acetylmuramoyl-(N-acetylglucosamine)-L-alanyl-gamma-D-glutamyl-L-lysyl-D-alanyl-D-alanine. MurAc(oyl-L-Ala-D-gamma-Glu-L-Lys-D-Ala-D-Ala)-diphospho-undecaprenol + UDP-N-acetyl-alpha-D-glucosamine <=> Undecaprenyl-diphospho-N-acetylmuramoyl-(N-acetylglucosamine)-L-alanyl-gamma-D-glutamyl-L-lysyl-D-alanyl-D-alanine + UDP (R05662, EC 2.4.1.227). Catalysed by UDP-N-acetylglucosamine--N-acetylmuramyl-(pentapeptide) pyrophosphoryl-undecaprenol N-acetylglucosamine transferase: THA_1149.
* XTP <=> Xanthosine 5'-phosphate. XTP + H2O <=> Xanthosine 5'-phosphate + Diphosphate (R02720, EC 3.6.1.66). Catalysed by XTP/dITP diphosphohydrolase: rdgB.
* Pantetheine <=> Pantetheine 4'-phosphate. ATP + Pantetheine <=> ADP + Pantetheine 4'-phosphate (R02971, EC 2.7.1.33). Catalysed by type III pantothenate kinase: THA_1512.
* 3-Mercaptolactate <=> Mercaptopyruvate. 3-Mercaptolactate + NAD+ <=> Mercaptopyruvate + NADH + H+ (R03104, EC 1.1.1.27). Catalysed by L-lactate dehydrogenase: THA_1478.
* UDP-N-acetylmuramoyl-L-alanine <=> UDP-N-acetylmuramate. ATP + UDP-N-acetylmuramate + L-Alanine <=> ADP + Orthophosphate + UDP-N-acetylmuramoyl-L-alanine (R03193, EC 6.3.2.8). Catalysed by UDP-N-acetylmuramate--alanine ligase: murC (THA_1148).
* 4-Trimethylammoniobutanal <=> 4-Trimethylammoniobutanoate. 4-Trimethylammoniobutanal + NAD+ + H2O <=> 4-Trimethylammoniobutanoate + NADH + H+ (R03283, EC 1.2.1.3). Catalysed by aldehyde dehydrogenase (NAD+): THA_125.
* 2',3'-Cyclic AMP <=> 3'-AMP. 2',3'-Cyclic AMP + H2O <=> 3'-AMP (R03537, EC 3.1.4.16). Catalysed by 2',3'-cyclic-nucleotide 2'-phosphodiesterase / 3'-nucleotidase: THA_1701.
* 3'-AMP <=> Adenosine. 3'-AMP + H2O <=> Adenosine + Orthophosphate (R01562, EC 3.1.3.6). Catalysed by 2',3'-cyclic-nucleotide 2'-phosphodiesterase / 3'-nucleotidase: THA_1701; 5'/3'-nucleotidase: surE.
* 2',3'-Cyclic UMP <=> 3'-UMP. 2',3'-Cyclic UMP + H2O <=> 3'-UMP (R03538, EC 3.1.4.16). Catalysed by 2',3'-cyclic-nucleotide 2'-phosphodiesterase / 3'-nucleotidase: THA_1701.
* 3'-UMP <=> Uridine. 3'-UMP + H2O <=> Uridine + Orthophosphate (R01877, EC 3.1.3.6). Catalysed by 2',3'-cyclic-nucleotide 2'-phosphodiesterase / 3'-nucleotidase: THA_1701; 5'/3'-nucleotidase: surE.
* Carbamate <=> Carbamoyl phosphate. ATP + Carbamate <=> ADP + Carbamoyl phosphate (R01395, EC 2.7.2.2). Catalysed by carbamate kinase: arcC.
* D-Allose 6-phosphate <=> D-Allulose 6-phosphate (R09030, EC 5.3.1.6). Catalysed by ribose 5-phosphate isomerase B: rpiB.
* L-Selenocysteine <=> L-Alanine + Hydrogen selenide. L-Selenocysteine + Reduced acceptor <=> Hydrogen selenide + L-Alanine + Acceptor (R03599, EC 4.4.1.16). Catalysed by cysteine desulfurase / selenocysteine lyase: THA_265.
* Glutaminyl-tRNA <=> L-Glutamyl-tRNA(Gln). Glutaminyl-tRNA + L-Glutamate + Orthophosphate + ADP <=> L-Glutamyl-tRNA(Gln) + L-Glutamine + ATP + H2O (R03905, EC 6.3.5.7). Catalysed by aspartyl-tRNA(Asn)/glutamyl-tRNA(Gln) amidotransferase subunit A: THA_1175; aspartyl-tRNA(Asn)/glutamyl-tRNA(Gln) amidotransferase subunit B: THA_1176; aspartyl-tRNA(Asn)/glutamyl-tRNA(Gln) amidotransferase subunit C: gatC (THA_479).
* L-Glutamyl-tRNA(Gln) <=> L-Glutamate. ATP + L-Glutamate + tRNA(Gln) <=> AMP + Diphosphate + L-Glutamyl-tRNA(Gln) (R03651, EC 6.1.1.24). Catalysed by nondiscriminating glutamyl-tRNA synthetase: gltX2, gltX1.
* 2',3'-Cyclic CMP <=> 3'-CMP. 2',3'-Cyclic CMP + H2O <=> 3'-CMP (R03929, EC 3.1.4.16). Catalysed by 2',3'-cyclic-nucleotide 2'-phosphodiesterase / 3'-nucleotidase: THA_1701.
* 3'-CMP <=> Cytidine. 3'-CMP + H2O <=> Cytidine + Orthophosphate (R02370, EC 3.1.3.6). Catalysed by 2',3'-cyclic-nucleotide 2'-phosphodiesterase / 3'-nucleotidase: THA_1701; 5'/3'-nucleotidase: surE.
* Globoside <=> alpha-D-Galactosyl-(1->4)-beta-D-galactosyl-(1->4)-beta-D-glucosyl-(1<->1)-ceramide. alpha-D-Galactosyl-(1->4)-beta-D-galactosyl-(1->4)-beta-D-glucosyl-(1<->1)-ceramide + N-Acetyl-D-galactosamine <=> Globoside + H2O (R04184, EC 3.2.1.52). Catalysed by hexosaminidase: THA_1479.
* alpha-D-Galactosyl-(1->4)-beta-D-galactosyl-(1->4)-beta-D-glucosyl-(1<->1)-ceramide <=> Lactosylceramide. alpha-D-Galactosyl-(1->4)-beta-D-galactosyl-(1->4)-beta-D-glucosyl-(1<->1)-ceramide + H2O <=> D-Galactose + Lactosylceramide (R03618, EC 3.2.1.22). Catalysed by alpha-galactosidase: THA_1053.
* 2-Methylbut-2-enoyl-CoA <=> (S)-2-Methylbutanoyl-CoA. (S)-2-Methylbutanoyl-CoA + Acceptor <=> 2-Methylbut-2-enoyl-CoA + Reduced acceptor (R03172, EC 1.3.8.1). Catalysed by butyryl-CoA dehydrogenase: THA_730.
* N-Acetyl-D-galactosaminyl-(N-acetylneuraminyl)-D-galactosyl-D-glucosylceramide <=> GM3. N-Acetyl-D-galactosaminyl-(N-acetylneuraminyl)-D-galactosyl-D-glucosylceramide + H2O <=> GM3 + N-Acetyl-D-galactosamine (R04586, EC 3.2.1.52). Catalysed by hexosaminidase: THA_1479.
* 5-Hydroxyindoleacetaldehyde <=> 5-Hydroxyindoleacetate. 5-Hydroxyindoleacetaldehyde + NAD+ + H2O <=> 5-Hydroxyindoleacetate + H+ + NADH (R04903, EC 1.2.1.3). Catalysed by aldehyde dehydrogenase (NAD+): THA_125.
* L-Selenocystathionine <=> Selenohomocysteine. L-Selenocystathionine + H2O <=> Selenohomocysteine + Ammonia + Pyruvate (R04941, EC 4.4.1.13). Catalysed by cysteine-S-conjugate beta-lyase: patB.
* Selenohomocysteine <=> L-Selenomethionine. Selenohomocysteine + 5-Methyltetrahydropteroyltri-L-glutamate <=> L-Selenomethionine + Tetrahydropteroyltri-L-glutamate (R09365, EC 2.1.1.13). Catalysed by 5-methyltetrahydrofolate--homocysteine methyltransferase: THA_1094.
* L-Selenomethionine <=> Selenomethionyl-tRNA(Met). ATP + L-Selenomethionine + tRNA(Met) <=> AMP + Diphosphate + Selenomethionyl-tRNA(Met) (R04773, EC 6.1.1.10). Catalysed by methionyl-tRNA synthetase: metG (THA_1573).
* GA2 <=> Lactosylceramide. GA2 + H2O <=> Lactosylceramide + N-Acetyl-D-galactosamine (R03492, EC 3.2.1.52). Catalysed by hexosaminidase: THA_1479.
* 2',3'-Cyclic GMP <=> Guanosine 3'-phosphate. 2',3'-Cyclic GMP + H2O <=> Guanosine 3'-phosphate (R05135, EC 3.1.4.16). Catalysed by 2',3'-cyclic-nucleotide 2'-phosphodiesterase / 3'-nucleotidase: THA_1701.
* Guanosine 3'-phosphate <=> Guanosine. Guanosine 3'-phosphate + H2O <=> Guanosine + Orthophosphate (R02148, EC 3.1.3.6). Catalysed by 2',3'-cyclic-nucleotide 2'-phosphodiesterase / 3'-nucleotidase: THA_1701; 5'/3'-nucleotidase: surE.
* trans-3-Chloroacrylic acid <=> trans-3-Chloroallyl aldehyde. trans-3-Chloroallyl aldehyde + H2O <=> trans-3-Chloroacrylic acid + 2 H+ (R05237, EC 1.2.1.3). Catalysed by aldehyde dehydrogenase (NAD+): THA_125.
* cis-3-Chloroacrylic acid <=> cis-3-Chloroallyl aldehyde. cis-3-Chloroallyl aldehyde + H2O <=> cis-3-Chloroacrylic acid + 2 H+ (R05238, EC 1.2.1.3). Catalysed by aldehyde dehydrogenase (NAD+): THA_125.
* Chloroacetic acid <=> Chloroacetaldehyde. Chloroacetaldehyde + NAD+ + H2O <=> Chloroacetic acid + NADH + H+ (R05286, EC 1.2.1.3). Catalysed by aldehyde dehydrogenase (NAD+): THA_125.
* Cobalt-precorrin 3 <=> Cobalt-precorrin 4. Cobalt-precorrin 3 + S-Adenosyl-L-methionine <=> Cobalt-precorrin 4 + S-Adenosyl-L-homocysteine (R05809, EC 2.1.1.131). Catalysed by precorrin-3B C17-methyltransferase / cobalt-factor III methyltransferase: cbiH.
* L-Allothreonine <=> Glycine. L-Allothreonine <=> Glycine + Acetaldehyde (R06171, EC 4.1.2.48). Catalysed by threonine aldolase: THA_244.
* Linamarin <=> Acetone cyanohydrin. Linamarin + H2O <=> Acetone cyanohydrin + beta-D-Glucose (R10040, EC 3.2.1.21). Catalysed by beta-glucosidase: THA_1942; beta-glucosidase: THA_1926.
* (S)-2-Aminobutanoate <=> 2-Oxobutanoate. (S)-2-Aminobutanoate + 2-Oxoglutarate <=> 2-Oxobutanoate + L-Glutamate (R10991, EC 2.6.1.42). Catalysed by branched-chain amino acid aminotransferase: THA_913.
* Acyl-[acyl-carrier protein] <=> Acyl phosphate. Acyl-[acyl-carrier protein] + Orthophosphate <=> Acyl phosphate + Acyl-carrier protein (R12240, EC 2.3.1.274). Catalysed by phosphate acyltransferase: plsX (THA_806).
* Daidzin <=> Daidzein. Daidzin + H2O <=> Daidzein + beta-D-Glucose (R13051, EC 3.2.1.21). Catalysed by beta-glucosidase: THA_1942; beta-glucosidase: THA_1926.
* Acyl-[acyl-carrier protein] + Malonyl-[acyl-carrier protein] <=> 3-Oxoacyl-[acyl-carrier protein] + CO2 + Acyl-carrier protein (R02768, EC 2.3.1.179). Catalysed by 3-oxoacyl-[acyl-carrier-protein] synthase II: fabF.

## Other genes on the map
* atpB (THA_565): ATP synthase F0, A subunit [K02108]
* atpF (THA_567): ATP synthase F0, B subunit [K02109]
* THA_566: F-ATPase c-subunit [K02110]
* atpA (THA_569): ATP synthase F1, alpha subunit [K02111; EC 7.1.2.2, 7.2.2.1]
* atpD (THA_571): ATP synthase F1, beta subunit [K02112; EC 7.1.2.2, 7.2.2.1]
* atpH (THA_568): ATP synthase F1, delta subunit [K02113]
* THA_572: ATP synthase, Delta/Epsilon chain, beta-sandwich domain protein [K02114]
* atpG (THA_570): ATP synthase F1, gamma subunit [K02115]
* THA_22: penicillin-binding protein 2 [K03587; EC 3.4.16.4]
* THA_765: penicillin-binding protein, class 1A [K05366; EC 2.4.99.28, 3.4.16.4]
* THA_1562: penicillin-binding protein 2 [K05515; EC 3.4.16.4]

The pathway described above: Metabolic pathways - Thermosipho africanus
KEGG pathway taf01100

## Modules complete in this genome
* Cysteine biosynthesis, serine => cysteine (M00021)
* Adenine ribonucleotide biosynthesis, IMP => ADP,ATP (M00049)
* Guanine ribonucleotide biosynthesis, IMP => GDP,GTP (M00050)
* Pyrimidine ribonucleotide biosynthesis, UMP => UDP/UTP,CDP/CTP (M00052)
* C1-unit interconversion, prokaryotes (M00140)
* Histidine degradation, histidine => N-formiminoglutamate => glutamate (M00045)
* Glycolysis, core module involving three-carbon compounds (M00002)
* Gluconeogenesis, oxaloacetate => fructose-6P (M00003)
* PRPP biosynthesis, ribose-5P => PRPP (M00005)
* Glycolysis (Embden-Meyerhof pathway), glucose => pyruvate (M00001)
* NAD biosynthesis, aspartate => quinolinate => NAD (M00115)
* Pentose phosphate pathway, non-oxidative phase, fructose-6P => ribose-5P (M00007)
* Coenzyme A biosynthesis, pantothenate => CoA (M00120)
* Glycine cleavage system (M00621)
* Galactose degradation, Leloir pathway, galactose => alpha-D-glucose-1P (M00632)
* UDP-Gal biosynthesis, Gal => UDP-Gal (M00554)
* F-type ATPase, prokaryotes and chloroplasts (M00157)
* Phosphate acetyltransferase-acetate kinase pathway, acetyl-CoA => acetate (M00579)
* Fatty acid biosynthesis, elongation (M00083)
* Pyruvate oxidation, pyruvate => acetyl-CoA (M00307)
* Glycogen biosynthesis, glucose-1P => glycogen/starch (M00854)
* UDP-GlcNAc biosynthesis, prokaryotes, Fru-6P => UDP-GlcNAc (M00909)
* Pyridoxal phosphate biosynthesis, R5P + glyceraldehyde-3P + glutamine => pyridoxal-P (M00916)
* UDP-MurNAc biosynthesis, Fru-6P => UDP-MurNAc (M00995)
* GDP-Man biosynthesis, Fru-6P => GDP-Man (M01000)

## Related pathways
* Glycolysis / Gluconeogenesis; Citrate cycle (TCA cycle); Pentose phosphate pathway; Pentose and glucuronate interconversions; Fructose and mannose metabolism; Galactose metabolism; Ascorbate and aldarate metabolism; Fatty acid biosynthesis; Fatty acid degradation; Ubiquinone and other terpenoid-quinone biosynthesis; Oxidative phosphorylation; Arginine biosynthesis; Purine metabolism; Pyrimidine metabolism; Alanine, aspartate and glutamate metabolism; Glycine, serine and threonine metabolism; Monobactam biosynthesis; Cysteine and methionine metabolism; Valine, leucine and isoleucine degradation; Valine, leucine and isoleucine biosynthesis; Lysine biosynthesis; Lysine degradation; Arginine and proline metabolism; Histidine metabolism; Phenylalanine metabolism; Benzoate degradation; Tryptophan metabolism; Phenylalanine, tyrosine and tryptophan biosynthesis; beta-Alanine metabolism; Taurine and hypotaurine metabolism; Selenocompound metabolism; Cyanoamino acid metabolism; D-Amino acid metabolism; Glutathione metabolism; Starch and sucrose metabolism; Other glycan degradation; Amino sugar and nucleotide sugar metabolism; Streptomycin biosynthesis; Polyketide sugar unit biosynthesis; Acarbose and validamycin biosynthesis; O-Antigen nucleotide sugar biosynthesis; O-Antigen repeat unit biosynthesis; Exopolysaccharide biosynthesis; Peptidoglycan biosynthesis; Teichoic acid biosynthesis; Glycerolipid metabolism; Inositol phosphate metabolism; Glycerophospholipid metabolism; Sphingolipid metabolism; Pyruvate metabolism; Chloroalkane and chloroalkene degradation; Aminobenzoate degradation; Glyoxylate and dicarboxylate metabolism; Propanoate metabolism; Styrene degradation; Butanoate metabolism; One carbon pool by folate; Methane metabolism; Carbon fixation by Calvin cycle; Other carbon fixation pathways; Thiamine metabolism; Riboflavin metabolism; Vitamin B6 metabolism; Nicotinate and nicotinamide metabolism; Pantothenate and CoA biosynthesis; Biotin metabolism; Lipoic acid metabolism; Folate biosynthesis; Porphyrin metabolism; Terpenoid backbone biosynthesis; Nitrogen metabolism; Sulfur metabolism; Degradation of flavonoids; Biosynthesis of various plant secondary metabolites
